Lysine biosynthesis in Campylobacter hominis ATCC BAA 381
Subsystem of EMBL GEMs Campylobacter hominis ATCC BAA 381, a genome-scale metabolic model of Campylobacter hominis ATCC BAA 381. It holds 3 reactions and 2 genes.
The model file names no subsystems; reactions are grouped by the subsystem or pathway that their identifiers have in BiGG, VMH, KEGG or MetaCyc, so a group may be only a fragment of its pathway.

1. L-2,3,4,5-tetrahydrodipicolinate N2-acetyltransferase, EC 2.3.1.89
   Acetyl-CoA + H2O + 2,3,4,5-Tetrahydrodipicolinate -> CoA + N-Acetyl-L-2-amino-6-oxopimelate  (cytosol)
   Genes: WP_012108805.1

2. E N-acetyl-L,L-diaminopimelate aminotransferase, EC 2.6.1.-
   L-Glutamate + N-Acetyl-L-2-amino-6-oxopimelate <-> 2-Oxoglutarate + N6-Acetyl-LL-2,6-diaminoheptanedioate  (cytosol)
   Genes: WP_012108585.1

3. N-acetyl-L,L-diaminopimelate deacetylase, EC 3.5.1.47
   H2O + N6-Acetyl-LL-2,6-diaminoheptanedioate <-> LL-2,6-Diaminoheptanedioate + Acetate  (cytosol)